Path2Models BMID000000140300: Carbon fixation in photosynthetic organisms
Organism: Streptococcus pneumoniae (strain 670-6B)
18 reactions and 25 genes.
The model assigns no subsystems; reactions are grouped by the KEGG pathway of their KEGG reaction, so a group may be only a fragment of its pathway. Arrows are two-way because the pipeline did not curate directions.

- D-fructofuranose 1,6-bisphosphate(4-) <=> D-glyceraldehyde 3-phosphate + glycerone phosphate in the intracellular. D-fructose-1,6-bisphosphate D-glyceraldehyde-3-phosphate-lyase (glycerone-phosphate-forming) (EC 4.1.2.13), encoded by SP670_0664 or MetaCyc_GHX7_664_MONOMER.
- H(+) + NADH(2-) + 3-phosphonato-D-glyceroyl phosphate(4-) <=> D-glyceraldehyde 3-phosphate + NAD(+) + phosphate in the intracellular. D-glyceraldehyde-3-phosphate:NAD+ oxidoreductase (phosphorylating) (EC 1.2.1.12, 1.2.1.13, 1.2.1.59), encoded by SP670_2091 or MetaCyc_GHX7_2121_MONOMER.
- glycerone phosphate <=> D-glyceraldehyde 3-phosphate in the intracellular. D-glyceraldehyde-3-phosphate aldose-ketose-isomerase (EC 5.3.1.1), encoded by SP670_1659 or MetaCyc_GHX7_1654_MONOMER.
- sedoheptulose 7-phosphate(2-) + D-glyceraldehyde 3-phosphate <=> D-xylulose 5-phosphate(2-) + D-ribose 5-phosphate in the intracellular. Sedoheptulose-7-phosphate:D-glyceraldehyde-3-phosphate glycolaldehyde transferase (EC 2.2.1.1), encoded by SP670_1700 or SP670_2110 or SP670_2271 or SP670_2272 or MetaCyc_GHX7_1695_MONOMER or MetaCyc_GHX7_2140_MONOMER.
- D-ribulose 5-phosphate(2-) <=> D-ribose 5-phosphate in the intracellular. D-ribose-5-phosphate aldose-ketose-isomerase (EC 5.3.1.20, 5.3.1.6), encoded by SP670_1498 or MetaCyc_GHX7_1493_MONOMER.
- D-xylulose 5-phosphate(2-) <=> D-ribulose 5-phosphate(2-) in the intracellular. D-Ribulose-5-phosphate 3-epimerase (EC 5.1.3.1), encoded by SP670_2060 or MetaCyc_GHX7_2076_MONOMER.
- H(+) + D-ribulose 1,5-bisphosphate(4-) + ADP <=> D-ribulose 5-phosphate(2-) + ATP in the intracellular. ATP:D-ribulose-5-phosphate 1-phosphotransferase (EC 2.7.1.19), encoded by MetaCyc_GHX7_284_MONOMER.
- D-xylulose 5-phosphate(2-) + D-erythrose 4-phosphate(2-) <=> D-glyceraldehyde 3-phosphate + beta-D-fructofuranose 6-phosphate(2-) in the intracellular. D-Fructose 6-phosphate:D-glyceraldehyde-3-phosphate glycolaldehyde transferase (EC 2.2.1.1), encoded by SP670_1700 or SP670_2110 or SP670_2271 or SP670_2272 or MetaCyc_GHX7_1695_MONOMER or MetaCyc_GHX7_2140_MONOMER.
- H(+) + 3-phosphonato-D-glyceroyl phosphate(4-) + NADPH <=> NADP(+) + D-glyceraldehyde 3-phosphate + phosphate in the intracellular. D-glyceraldehyde-3-phosphate:NADP+ oxidoreductase (phosphorylating) (EC 1.2.1.13, 1.2.1.59), encoded by SP670_2091.
- H2O + acetyl phosphate(2-) + D-glyceraldehyde 3-phosphate <=> D-xylulose 5-phosphate(2-) + phosphate in the intracellular. D-Xylulose 5-phosphate D-glyceraldehyde-3-phosphate-lyase (adding phosphate; acetyl-phosphate-forming) (EC 4.1.2.22, 4.1.2.9), no gene assigned.
- H2O + D-fructofuranose 1,6-bisphosphate(4-) <=> beta-D-fructofuranose 6-phosphate(2-) + phosphate in the intracellular. D-Fructose-1,6-bisphosphate 1-phosphohydrolase (EC 3.1.3.11), encoded by SP670_1425.
- H(+) + NADH(2-) + oxaloacetate <=> NAD(+) + (S)-malate in the intracellular. (S)-malate:NAD+ oxidoreductase (EC 1.1.1.299, 1.1.1.37, 1.1.1.38), encoded by MetaCyc_GHX7_1055_MONOMER.
- D-erythrose 4-phosphate(2-) + glycerone phosphate <=> sedoheptulose 1,7-bisphosphate(4-) in the intracellular. Sedoheptulose 1,7-bisphosphate D-glyceraldehyde-3-phosphate-lyase (EC 4.1.2.-, 4.1.2.13), encoded by SP670_0664.
- 3-phosphonato-D-glyceroyl phosphate(4-) + ADP <=> 3-phospho-D-glycerate + ATP in the intracellular. ATP:3-phospho-D-glycerate 1-phosphotransferase (EC 2.7.2.3), encoded by SP670_0574 or MetaCyc_GHX7_574_MONOMER.
- pyruvate + L-glutamate <=> 2-oxoglutarate + L-alanine zwitterion in the intracellular. L-Alanine:2-oxoglutarate aminotransferase (EC 2.6.1.2), encoded by SP670_2072.
- oxaloacetate + L-glutamate <=> 2-oxoglutarate + L-aspartate(1-) in the intracellular. L-Aspartate:2-oxoglutarate aminotransferase (EC 2.6.1.1), encoded by SP670_2072 or MetaCyc_GHX7_2088_MONOMER or MetaCyc_GHX7_1623_MONOMER.
- H(+) + oxaloacetate + phosphate <=> CO(2) + H2O + phosphoenolpyruvate in the intracellular. phosphate:oxaloacetate carboxy-lyase (adding phosphate;phosphoenolpyruvate-forming) (EC 4.1.1.31), encoded by SP670_1271.
- CO(2) + ADP + phosphoenolpyruvate <=> ATP + oxaloacetate in the intracellular. ATP:oxaloacetate carboxy-lyase (transphosphorylating;phosphoenolpyruvate-forming) (EC 4.1.1.49), encoded by SP670_1271.